A KEGG organism pathway
Organism: Escherichia coli O139:H28 E24377A (ETEC) (Prokaryotes > Bacteria > Enterobacteria > Escherichia)
Projected from a reference pathway through KEGG orthologs, so not all of it need apply to this organism.

## Reaction sequence 1
(1) L-Glutamate => N-Acetyl-L-glutamate. Acetyl-CoA + L-Glutamate <=> CoA + N-Acetyl-L-glutamate (R00259, EC 2.3.1.1). Catalysed by amino-acid N-acetyltransferase: argA (EcE24377A_3138).
(2) N-Acetyl-L-glutamate => N-Acetyl-L-glutamate 5-phosphate. ATP + N-Acetyl-L-glutamate <=> ADP + N-Acetyl-L-glutamate 5-phosphate (R02649, EC 2.7.2.8). Catalysed by acetylglutamate kinase: argB (EcE24377A_4498).
(3) N-Acetyl-L-glutamate 5-phosphate => N-Acetyl-L-glutamate 5-semialdehyde. N-Acetyl-L-glutamate 5-semialdehyde + Orthophosphate + NADP+ <=> N-Acetyl-L-glutamate 5-phosphate + NADPH + H+ (R03443, EC 1.2.1.38). Catalysed by N-acetyl-gamma-glutamyl-phosphate reductase: argC (EcE24377A_4497).
(4) N-Acetyl-L-glutamate 5-semialdehyde => N-Acetylornithine. N-Acetylornithine + 2-Oxoglutarate <=> N-Acetyl-L-glutamate 5-semialdehyde + L-Glutamate (R02283, EC 2.6.1.11). Catalysed by acetylornithine/N-succinyldiaminopimelate aminotransferase: argD (EcE24377A_3829).
(5) N-Acetylornithine => L-Ornithine. N-Acetylornithine + H2O <=> Acetate + L-Ornithine (R00669, EC 3.5.1.16). Catalysed by acetylornithine deacetylase: argE (EcE24377A_4496).

## Reaction sequence 2
(1) Carbamoyl phosphate + L-Ornithine => L-Citrulline. Carbamoyl phosphate + L-Ornithine <=> Orthophosphate + L-Citrulline (R01398, EC 2.1.3.3). Catalysed by ornithine carbamoyltransferase: argF (EcE24377A_4825).
(2) L-Citrulline + L-Aspartate => N-(L-Arginino)succinate. ATP + L-Citrulline + L-Aspartate <=> AMP + Diphosphate + N-(L-Arginino)succinate (R01954, EC 6.3.4.5). Catalysed by argininosuccinate synthase: argG (EcE24377A_3657).
(3) N-(L-Arginino)succinate => L-Arginine + Fumarate. N-(L-Arginino)succinate <=> Fumarate + L-Arginine (R01086, EC 4.3.2.1). Catalysed by argininosuccinate lyase: argH (EcE24377A_4499).

## Reaction sequence 3 (genes listed for only part of it)
(1) Ammonia => L-Glutamine. ATP + L-Glutamate + Ammonia <=> ADP + Orthophosphate + L-Glutamine (R00253, EC 6.3.1.2). Catalysed by glutamine synthetase: glnA (EcE24377A_4392).
(2) L-Glutamine => Carbamoyl phosphate. 2 ATP + L-Glutamine + HCO3- + H2O <=> 2 ADP + Orthophosphate + L-Glutamate + Carbamoyl phosphate (R00575, EC 6.3.5.5). Catalysed by carbamoyl-phosphate synthase large subunit: carB (EcE24377A_0034); carbamoyl-phosphate synthase small subunit: carA (EcE24377A_0033).
(3) Carbamoyl phosphate => L-Citrulline. Reaction R01398 (argF), as in step 1 of reaction sequence 2.
(4) L-Citrulline => N-(L-Arginino)succinate. Reaction R01954 (argG), as in step 2 of reaction sequence 2.
(5) N-(L-Arginino)succinate => L-Arginine. Reaction R01086 (argH), as in step 3 of reaction sequence 2.
(6) L-Arginine => CO2 + Ammonia. Reaction R13308. No gene is listed for this step.

## Further reactions
N-Acetyl-L-citrulline => L-Citrulline. N-Acetyl-L-citrulline + H2O <=> Acetate + L-Citrulline (R09107, EC 3.5.1.16). Catalysed by acetylornithine deacetylase: argE.
Ammonia <=> Carbamoyl phosphate. ATP + Ammonia + HCO3- <=> ADP + Carbamoyl phosphate + H2O (R00150, EC 2.7.2.2). Catalysed by carbamate kinase: EcE24377A_0341, arcC (EcE24377A_0559), EcE24377A_3199.
L-Glutamate <=> Ammonia. L-Glutamate + NADP+ + H2O <=> 2-Oxoglutarate + Ammonia + NADPH + H+ (R00248, EC 1.4.1.4). Catalysed by glutamate dehydrogenase (NADP+): gdhA (EcE24377A_1984).
L-Glutamine => Ammonia. L-Glutamine + H2O <=> L-Glutamate + Ammonia (R00256, EC 3.5.1.2, 6.3.5.5). Catalysed by glutaminase: glsA1 (EcE24377A_0524), glsA2 (EcE24377A_1724); carbamoyl-phosphate synthase large subunit: carB; carbamoyl-phosphate synthase small subunit: carA.
2-Oxoglutarate => L-Glutamate. L-Alanine + 2-Oxoglutarate <=> Pyruvate + L-Glutamate (R00258, EC 2.6.1.2). Catalysed by alanine-synthesizing transaminase: EcE24377A_2583.
2-Oxoglutarate => L-Glutamate. L-Aspartate + 2-Oxoglutarate <=> Oxaloacetate + L-Glutamate (R00355, EC 2.6.1.1). Catalysed by aspartate aminotransferase: aspC (EcE24377A_1027).

This pathway is Arginine biosynthesis - Escherichia coli O139:H28 E24377A (ETEC).
KEGG pathway ecw00220
Class: Metabolism > Amino acid metabolism

## Modules complete in this genome
Ornithine biosynthesis, glutamate => ornithine (M00028)
Arginine biosynthesis, ornithine => arginine (M00844)
